Toluene degradation in Lactobacillus rhamnosus (strain ATCC 53103 / GG)
Subsystem of Path2Models BMID000000142530, a genome-scale metabolic model of Lactobacillus rhamnosus (strain ATCC 53103 / GG). It holds 1 reaction and 2 genes.
The model assigns no subsystems; reactions are grouped by the KEGG pathway of their KEGG reaction, so a group may be only a fragment of its pathway. Arrows are two-way because the pipeline did not curate directions.

1. Aromatic alcohol:NAD+ oxidoreductase (MNXR987_i), EC 1.1.1.1, 1.1.1.245, 1.1.1.90
   H(+) + NADH(2-) + benzaldehyde <-> benzyl alcohol + NAD(+)  (intracellular)
   Genes: LRHM_2586 or MetaCyc_GCGS_2794_MONOMER